AGORA 1.03 Alcaligenes faecalis subsp. faecalis NCIB 8687: Glycolysis/gluconeogenesis
Organism: Alcaligenes faecalis subsp. faecalis NCIB 8687
22 reactions and 30 genes.

1. alcohol dehydrogenase (ethanol), EC 1.1.1.1, 1.1.1.71
   ethanol + NAD+ <-> acetaldehyde + H+ + NADH  (cytosol)
   Genes: ((g.24921.CDS.2800 or g.24921.CDS.2671 or g.24921.CDS.1817 or g.24921.CDS.1129 or g.24921.CDS.1754)) or ((g.24921.CDS.1129 or g.24921.CDS.1754 or g.24921.CDS.2800 or g.24921.CDS.2671 or g.24921.CDS.1817))

2. Aldehyde Dehydrogenase (Acetaldehyde, NAD), EC 1.2.1.3, 1.2.1.5
   acetaldehyde + H2O + NAD+ -> acetate + 2 H+ + NADH  (cytosol)
   Genes: g.24921.CDS.2246 or g.24921.CDS.2540 or g.24921.CDS.990 or g.24921.CDS.2931

3. Acetyl Coenzyme A Synthetase, EC 6.2.1.1
   acetate + ATP + CoA -> Acetyl-CoA + AMP + Diphosphate  (cytosol)
   Genes: 1156918.4.peg.1619

4. pyruvate dehydrogenase (dihydrolipoamide) reversible, EC 2.3.1.12, 2.3.1.168
   S-Acetyldihydrolipoamide + CoA <-> Acetyl-CoA + dihydrolipoamide  (cytosol)
   Genes: g.24921.CDS.705

5. pyruvate dehydrogenase (dihydrolipoamide dehydrogenase)
   dihydrolipoamide + NAD+ -> H+ + lipoamide + NADH  (cytosol)
   Genes: ((g.24921.CDS.800)) or ((g.24921.CDS.1747)) or ((g.24921.CDS.804))

6. pyruvate dehydrogenase (lipoamide), EC 1.2.4.1
   H+ + lipoamide + pyruvate -> S-Acetyldihydrolipoamide + CO2  (cytosol)

7. aldehyde dehydrogenase D glyceraldehyde NAD
   D-Glyceraldehyde + H2O + NAD+ -> D-glycerate + 2 H+ + NADH  (cytosol)
   Genes: g.24921.CDS.990 or g.24921.CDS.2931 or g.24921.CDS.2540 or g.24921.CDS.2246

8. Enolase, EC 4.2.1.11
   D-Glycerate 2-phosphate <-> H2O + Phosphoenolpyruvate  (cytosol)
   Genes: 1156918.4.peg.922

9. Pyruvate Kinase, EC 2.7.1.40
   ADP + H+ + Phosphoenolpyruvate -> ATP + pyruvate  (cytosol)
   Genes: g.24921.CDS.2926

10. L-Lactate Dehydrogenase, EC 1.1.1.27
   (S)-lactate + NAD+ <-> H+ + NADH + pyruvate  (cytosol)
   Genes: ((g.24921.CDS.1981 or g.24921.CDS.2921 or g.24921.CDS.1233 or g.24921.CDS.3525)) or ((g.24921.CDS.1981 or g.24921.CDS.2921 or g.24921.CDS.1233 or g.24921.CDS.3525))

11. phosphoenolpyruvate synthase, EC 2.7.9.2
   ATP + H2O + pyruvate -> AMP + 2 H+ + Phosphoenolpyruvate + phosphate  (cytosol)
   Genes: g.24921.CDS.711

12. Fructose-Bisphosphate Aldolase, EC 4.1.2.13
   D-Fructose 1,6-bisphosphate <-> Dihydroxyacetone phosphate + Glyceraldehyde 3-phosphate  (cytosol)
   Genes: 1156918.4.peg.2412

13. Triose-Phosphate Isomerase, EC 5.3.1.1
   Dihydroxyacetone phosphate <-> Glyceraldehyde 3-phosphate  (cytosol)
   Genes: 1156918.4.peg.1026

14. Glyceraldehyde-3-Phosphate Dehydrogenase, EC 1.2.1.12, 1.2.1.59
   Glyceraldehyde 3-phosphate + NAD+ + phosphate <-> 3-Phospho-D-glyceroyl phosphate + H+ + NADH  (cytosol)
   Genes: 1156918.4.peg.2418

15. Phosphoglycerate Kinase, EC 2.7.2.3
   3-Phospho-D-glycerate + ATP <-> 3-Phospho-D-glyceroyl phosphate + ADP  (cytosol)
   Genes: 1156918.4.peg.2417

16. Fructose-Bisphosphatase, EC 3.1.3.11
   D-Fructose 1,6-bisphosphate + H2O -> D-Fructose 6-phosphate + phosphate  (cytosol)
   Genes: 1156918.4.peg.2014

17. beta-D-Glucose 6-phosphate ketol-isomerase, EC 5.3.1.9
   beta-D-glucose 6-phosphate <-> D-Fructose 6-phosphate  (cytosol)
   Genes: g.24921.CDS.3059

18. Glucose-6-Phosphate Isomerase, EC 5.3.1.9
   D-Glucose 6-phosphate <-> D-Fructose 6-phosphate  (cytosol)
   Genes: 1156918.4.peg.3160

19. Phosphoenolpyruvate Carboxykinase (GTP)
   GTP + Oxaloacetate -> CO2 + GDP + Phosphoenolpyruvate  (cytosol)
   Genes: g.24921.CDS.1609

20. Phosphoglycerate Mutase, EC 5.4.2.1, 5.4.2.11, 5.4.2.12
   D-Glycerate 2-phosphate <-> 3-Phospho-D-glycerate  (cytosol)
   Genes: 1156918.4.peg.1611

21. Phosphoglucomutase, EC 5.4.2.2, 5.4.2.5, 5.4.2.8
   D-Glucose 1-phosphate <-> D-Glucose 6-phosphate  (cytosol)
   Genes: unknown gene

22. alpha-D-Glucose 6-phosphate ketol-isomerase, EC 5.1.3.15, 5.3.1.9
   D-Glucose 6-phosphate <-> beta-D-glucose 6-phosphate  (cytosol)
   Genes: g.24921.CDS.3059